O-glycan metabolism in Homo sapiens
Subsystem of blankName (saracardoso/Metabolic_Models), a genome-scale metabolic model of Homo sapiens. It holds 19 reactions and 33 genes.

1. MAR07197
   [protein] + serine => [protein]-L-serine + H2O  (cytosol) Closed in the default model.

2. MAR07436, EC 2.4.1.41
   [protein]-L-serine + UDP-N-acetyl-D-galactosamine => H+ + Tn-antigen + UDP  (Golgi apparatus)
   Genes: GALNT16 or GALNTL5 or GALNT7 or GALNT18 or GALNT3 or GALNT12 or GALNT8 or GALNT15 or GALNT5 or GALNT6 or GALNT1 or GALNT2 or GALNT13 or GALNT14 or GALNT10 or GALNTL6 or GALNT11 or GALNT9 or GALNT17 or GALNT4 or POC1B-GALNT4

3. MAR07174, EC 2.4.1.147
   Tn-antigen + UDP-N-acetylglucosamine => core 3 + H+ + UDP  (Golgi apparatus)
   Genes: B3GNT6 Closed in the default model.

4. MAR07175, EC 2.4.1.148
   core 3 + UDP-N-acetylglucosamine => core 4 + H+ + UDP  (Golgi apparatus)
   Genes: GCNT3 or B3GNT6 Closed in the default model.

5. MAR07180, EC 2.4.1.102
   Tn-antigen + UDP-N-acetylglucosamine => G00031 + H+ + UDP  (Golgi apparatus)
   Genes: GCNT3 or GCNT4 or GCNT1

6. MAR07181, EC 2.4.1.-
   G00031 + UDP-galactose => G00032 + H+ + UDP  (Golgi apparatus)
   Genes: B4GALT5

7. MAR07183, EC 2.4.99.3
   CMP-N-acetylneuraminate + Tn-antigen => CMP + H+ + sialyl-Tn antigen  (Golgi apparatus)
   Genes: ST6GALNAC1

8. MAR07438, EC 2.4.1.122
   Tn-antigen + UDP-galactose => H+ + T-antigen + UDP  (Golgi apparatus)
   Genes: C1GALT1 or C1GALT1C1 Closed in the default model.

9. MAR07171, EC 2.4.99.4
   CMP-N-acetylneuraminate + T-antigen => CMP + H+ + sialyl-T antigen  (Golgi apparatus)
   Genes: ST3GAL1 or ST3GAL4 or ST3GAL2 Closed in the default model.

10. MAR07172, EC 2.4.99.3
   CMP-N-acetylneuraminate + sialyl-T antigen => CMP + disialyl-T antigen + H+  (Golgi apparatus)
   Genes: ST6GALNAC1 Closed in the default model.

11. MAR07440, EC 2.4.1.102
   T-antigen + UDP-N-acetylglucosamine => core 2 + H+ + UDP  (Golgi apparatus)
   Genes: GCNT3 or GCNT4 or GCNT1 Closed in the default model.

12. MAR08255, EC 2.4.1.-
   core 2 + UDP-N-acetylglucosamine => glcnac-alpha-1,4-core 2 + H+ + UDP  (Golgi apparatus)
   Genes: A4GNT Closed in the default model.

13. MAR08254, EC 2.4.1.-
   T-antigen + UDP-N-acetylglucosamine => glcnac-alpha-1,4-core 1 + H+ + UDP  (Golgi apparatus)
   Genes: A4GNT Closed in the default model.

14. MAR08256
   Tn-antigen + UDP-N-acetyl-D-galactosamine => core 5 + H+ + UDP  (Golgi apparatus) Closed in the default model.

15. MAR08257
   Tn-antigen + UDP-N-acetylglucosamine => core 6 + H+ + UDP  (Golgi apparatus)
   Genes: GCNT1

16. MAR08258
   core 6 + UDP-galactose => F1alpha + H+ + UDP  (Golgi apparatus)

17. MAR08260
   Tn-antigen + UDP-N-acetyl-D-galactosamine => core 7 + H+ + UDP  (Golgi apparatus) Closed in the default model.

18. MAR08261
   Tn-antigen + UDP-galactose => core 8 + H+ + UDP  (Golgi apparatus) Closed in the default model.

19. Galnac Transferase, Golgi Apparatus (MAR01353), EC 2.4.1.41
   UDP-N-acetyl-D-galactosamine + Protein-Linked Serine Or Threonine Residue (O-Glycosylation Site) => H+ + Tn-antigen + UDP  (Golgi apparatus)
   Genes: GALNT7 or GALNT3 or GALNT12 or GALNT8 or GALNT15 or GALNT5 or GALNT6 or GALNT1 or GALNT2 or GALNT13 or GALNT14 or GALNT10 or GALNT11 or GALNT9 or GALNT4
   Evidence: PMID 10767557, 12417297, 12507512, 12634319, 15147861, 9765313 Closed in the default model.